Phenylobacterium-zucineum (paromita98/RECONSTRUCTION-OF-GENOME-SCALE-METABOLIC-MODEL): thiazole component of thiamine diphosphate biosynthesis II
Organism: Phenylobacterium zucineum
6 reactions and 3 genes.

1. glycine:oxygen oxidoreductase (deaminating), EC 1.4.3.3
   H2O + O2 + Glycine => H2O2 + Glyoxalate + NH3  (cytosol)

2. D-alanine:oxygen oxidoreductase (deaminating), EC 1.4.3.3
   H2O + O2 + D-Alanine => Pyruvate + H2O2 + NH3  (cytosol)

3. 1-Deoxy-D-xylulose-5-phosphate pyruvate-lyase (carboxylating), EC 2.2.1.7, 4.1.3.37
   Pyruvate + H+ + Glyceraldehyde3-phosphate => CO2 + 1-deoxy-D-xylulose5-phosphate  (cytosol)
   Genes: NC_011144_1_1004549_1006450

4. thiazole synthase, EC 2.8.1.10
   1-deoxy-D-xylulose5-phosphate + C-terminal Gly-NH-CH(2)-C(O)SH residue + Iminoglycine => 2 H2O + (2R,5Z)-4-methyl-5-[2-(phosphonatooxy)ethylidene]-2,5-dihydro-1,3-thiazole-2-carboxylate + C-terminal Gly-Gly residue  (cytosol)
   Genes: NC_011144_1_2072213_2071437

5. RXN-9787, EC 2.8.1.7
   L-Cysteine + a [ThiI sulfur-carrier protein]-L-cysteine => L-Alanine + a ThiI persulfide  (cytosol)
   Genes: NC_011144_1_1925467_1924274

6. RXN-9788, EC 2.8.1.7
   2 Reducedferredoxin + a ThiI persulfide + Adenylated-ThiS-Proteins => AMP + 2 Oxidizedferredoxin + a [ThiI sulfur-carrier protein]-L-cysteine + C-terminal Gly-NH-CH(2)-C(O)SH residue  (cytosol)
   Genes: NC_011144_1_1925467_1924274